Path2Models BMID000000140734: Chloroalkane and chloroalkene degradation
Organism: Sinorhizobium meliloti (strain AK83)
9 reactions and 18 genes.
The model assigns no subsystems; reactions are grouped by the KEGG pathway of their KEGG reaction, so a group may be only a fragment of its pathway. Arrows are two-way because the pipeline did not curate directions.

- H(+) + glycolate + Cl(-) ⇌ chloroacetate + H2O in the intracellular. Chloroacetic acid halidohydrolase (EC 3.8.1.10, 3.8.1.2, 3.8.1.3, 3.8.1.9), encoded by Sinme_0635 or Sinme_0678 or Sinme_6227 or MetaCyc_GJDT_6289_MONOMER or MetaCyc_GJDT_687_MONOMER.
- 2 H(+) + NADH(2-) + chloroacetate ⇌ chloroacetaldehyde + H2O + NAD(+) in the intracellular. Chloroacetaldehyde:NAD+ oxidoreductase (EC 1.2.1.-, 1.2.1.3), encoded by Sinme_3282 or Sinme_4533 or Sinme_4900 or Sinme_6222.
- H(+) + NADH(2-) + trans-3-Chloroallyl aldehyde ⇌ 3-chloroprop-2-en-1-ol + NAD(+) in the intracellular. trans-3-Chloro-2-propene-1-ol:NAD+ oxidoreductase (EC 1.1.1.1), encoded by Sinme_1188 or Sinme_3996.
- H(+) + NADH(2-) + cis-3-Chloroallyl aldehyde ⇌ cis-3-chloroprop-2-en-1-ol + NAD(+) in the intracellular. cis-3-chloro-2-propene-1-ol:NAD+ oxidoreductase (EC 1.1.1.1), encoded by Sinme_1188 or Sinme_3996.
- 4 H(+) + 3 Cl(-) + glyoxylate + NAD(+) ⇌ H(+) + NADH(2-) + trichloroethene + H2O + dioxygen in the intracellular. toluene dioxygenase (EC 1.14.12.11), encoded by Sinme_0500 or Sinme_2576 or Sinme_5131 or Sinme_5132.
- 5 H(+) + 2 formate + 3 Cl(-) + NAD(+) ⇌ H(+) + NADH(2-) + trichloroethene + 2 H2O + dioxygen in the intracellular. toluene dioxygenase (EC 1.14.12.11), encoded by Sinme_0500 or Sinme_2576 or Sinme_5131 or Sinme_5132.
- 2 H(+) + reduced ferredoxin + H2O + ATP + acetylene ⇌ oxidized ferredoxin + ADP + phosphate + ethene in the intracellular. reduced ferredoxin:acetylene oxidoreductase (ATP-hydrolysing) (EC 1.18.6.1), encoded by Sinme_6350 or Sinme_6351 or Sinme_6352.
- H2O + trans-3-Chloroallyl aldehyde ⇌ 2 H(+) + 3-chloroacrylate in the intracellular. R05237 (EC 1.2.1.3), encoded by Sinme_3282 or Sinme_4533 or Sinme_4900 or Sinme_6222.
- H2O + cis-3-Chloroallyl aldehyde ⇌ 2 H(+) + cis-3-Chloroacrylic acid in the intracellular. R05238 (EC 1.2.1.3), encoded by Sinme_3282 or Sinme_4533 or Sinme_4900 or Sinme_6222.